Metabolism of xenobiotics by cytochrome P450 in an organism or community that the file does not name
Subsystem of Automatically generated from KEGG database (SysBioChalmers/RAVEN), a genome-scale metabolic model of an organism or community that the file does not name. It holds 119 reactions.

reaction | equation | compartment | EC | gene rule | PMID
naphthalene,NADPH:oxygen oxidoreductase (RH-hydroxylating or -epoxidizing) | NADPH + O2 + H+ + Naphthalene => H2O + NADP + (1R,2S)-Naphthalene epoxide | several | 1.14.14.1, 1.14.14.- | - | -
(1R)-hydroxy-(2R)-glutathionyl-1,2-dihydronaphthalene glutathione-lyase (epoxide-forming) | GSH + (1R,2S)-Naphthalene epoxide => (1R)-Hydroxy-(2R)-glutathionyl-1,2-dihydronaphthalene | several | 2.5.1.18 | - | -
rxn04812 | (1R)-Hydroxy-(2R)-glutathionyl-1,2-dihydronaphthalene => (1R)-Hydroxy-(2R)-N-acetyl-L-cysteinyl-1,2-dihydronaphthalene | several | - | - | -
(1R,2S)-naphthalene 1,2-oxide hydrolase | H2O + (1R,2S)-Naphthalene epoxide => 1,2-Dihydronaphthalene-1,2-diol | several | 3.3.2.9 | - | -
1,2-dihydronaphthalene-1,2-diol dehydrogenase | NADP + 1,2-Dihydronaphthalene-1,2-diol => NADPH + H+ + 1,2-Naphthalenediol | several | 1.3.1.20 | - | -
rxn04824 | 1,2-Naphthalenediol => 1,2-Naphthoquinone | several | - | - | -
1,2-dihydronaphthalene-1,2-diol,NADPH:oxygen oxidoreductase (RH-hydroxylating or -epoxidizing) | NADPH + O2 + H+ + 1,2-Dihydronaphthalene-1,2-diol => H2O + NADP + 1,2-Dihydroxy-3,4-epoxy-1,2,3,4-tetrahydronaphthalene | several | - | - | -
rxn04816 | (1R,2S)-Naphthalene epoxide => 1-Naphthol | several | - | - | -
rxn04825 | 1-Naphthol => Naphthalene-1,4-diol | several | - | - | -
rxn04826 | Naphthalene-1,4-diol => 1,4-Naphthoquinone | several | - | - | -
rxn04818 | (1R,2S)-Naphthalene epoxide => 2-Naphthol | several | - | - | -
beta-naphthol,NADPH:oxygen oxidoreductase (RH-hydroxylating or -epoxidizing) | NADPH + O2 + H+ + 2-Naphthol => H2O + NADP + 1,2-Naphthalenediol | several | - | - | -
naphthalene,NADPH:oxygen oxidoreductase (RH-hydroxylating or -epoxidizing) | NADPH + O2 + H+ + Naphthalene => H2O + NADP + (1S,2R)-Naphthalene epoxide | several | 1.14.14.1, 1.14.14.- | - | -
(1R)-glutathionyl-(2R)-hydroxy-1,2-dihydronaphthalene glutathione-lyase (epoxide-forming) | GSH + (1S,2R)-Naphthalene epoxide => (1R)-Glutathionyl-(2R)-hydroxy-1,2-dihydronaphthalene | several | 2.5.1.18 | - | -
rxn04813 | (1R)-Glutathionyl-(2R)-hydroxy-1,2-dihydronaphthalene => (1R)-N-Acetyl-L-cysteinyl-(2R)-hydroxy-1,2-dihydronaphthalene | several | - | - | -
rxn04814 | (1R)-Glutathionyl-(2R)-hydroxy-1,2-dihydronaphthalene => (1R,2R)-3-[(1,2-Dihydro-2-hydroxy-1-naphthalenyl)thio]-2- oxopropanoic acid | several | - | - | -
(1S)-hydroxy-(2S)-glutathionyl-1,2-dihydronaphthalene glutathione-lyase (epoxide-forming) | GSH + (1S,2R)-Naphthalene epoxide => (1S)-Hydroxy-(2S)-glutathionyl-1,2-dihydronaphthalene | several | 2.5.1.18 | - | -
rxn04815 | (1S)-Hydroxy-(2S)-glutathionyl-1,2-dihydronaphthalene => (1S)-Hydroxy-(2S)-N-acetyl-L-cysteinyl-1,2-dihydronaphthalene | several | - | - | -
(1S,2R)-naphthalene 1,2-oxide hydrolase | H2O + (1S,2R)-Naphthalene epoxide => 1,2-Dihydronaphthalene-1,2-diol | several | 3.3.2.9 | - | -
rxn04817 | (1S,2R)-Naphthalene epoxide => 1-Naphthol | several | - | - | -
rxn04819 | (1S,2R)-Naphthalene epoxide => 2-Naphthol | several | - | - | -
1-nitronaphthalene,NADPH:oxygen oxidoreductase (RH-hydroxylating or -epoxidizing) | NADPH + O2 + H+ + 1-Nitronaphthalene => H2O + NADP + 1-Nitronaphthalene-7,8-oxide | several | 1.14.14.1, 1.14.14.- | - | -
1-nitro-7-hydroxy-8-glutathionyl-7,8-dihydronaphthalene glutathione-lyase (epoxide-forming) | GSH + 1-Nitronaphthalene-7,8-oxide => 1-Nitro-7-hydroxy-8-glutathionyl-7,8-dihydronaphthalene | several | 2.5.1.18 | - | -
1-nitro-7-glutathionyl-8-hydroxy-7,8-dihydronaphthalene glutathione-lyase (epoxide-forming) | GSH + 1-Nitronaphthalene-7,8-oxide => 1-Nitro-7-glutathionyl-8-hydroxy-7,8-dihydronaphthalene | several | 2.5.1.18 | - | -
1-nitronaphthalene,NADPH:oxygen oxidoreductase (RH-hydroxylating or -epoxidizing) | NADPH + O2 + H+ + 1-Nitronaphthalene => H2O + NADP + 1-Nitronaphthalene-5,6-oxide | several | 1.14.14.1, 1.14.14.- | - | -
1-nitro-5-hydroxy-6-glutathionyl-5,6-dihydronaphthalene glutathione-lyase (epoxide-forming) | GSH + 1-Nitronaphthalene-5,6-oxide => 1-Nitro-5-hydroxy-6-glutathionyl-5,6-dihydronaphthalene | several | 2.5.1.18 | - | -
1-nitro-5-glutathionyl-6-hydroxy-5,6-dihydronaphthalene glutathione-lyase (epoxide-forming) | GSH + 1-Nitronaphthalene-5,6-oxide => 1-Nitro-5-glutathionyl-6-hydroxy-5,6-dihydronaphthalene | several | 2.5.1.18 | - | -
1-nitronaphthalene-5,6-oxide hydrolase | H2O + 1-Nitronaphthalene-5,6-oxide => 1,2-Dihydro-5-nitro-1,2-naphthalenediol | several | 3.3.2.9 | - | -
bromobenzene,NADPH:oxygen oxidoreductase (RH-hydroxylating or -epoxidizing) | NADPH + O2 + H+ + Bromobenzene => H2O + NADP + Bromobenzene-3,4-oxide | several | 1.14.14.- | - | -
3,4-dihydro-3-hydroxy-4-S-glutathionyl bromobenzene glutathione-lyase (epoxide-forming) | GSH + Bromobenzene-3,4-oxide => 3,4-Dihydro-3-hydroxy-4-S-glutathionyl bromobenzene | several | 2.5.1.18 | - | -
bromobenzene-3,4-oxide hydrolase | H2O + Bromobenzene-3,4-oxide => Bromobenzene-3,4-dihydrodiol | several | 3.3.2.9 | - | -
rxn04881 | Bromobenzene-3,4-dihydrodiol => 4-Bromocatechol | several | - | - | -
rxn04880 | 4-Bromocatechol => 4-Bromo-1,2-benzoquinone | several | - | - | -
rxn04876 | Bromobenzene-3,4-oxide => 4-Bromophenol | several | - | - | -
4-bromophenol,NADPH:oxygen oxidoreductase (RH-hydroxylating or -epoxidizing) | NADPH + O2 + H+ + 4-Bromophenol => H2O + NADP + 4-Bromophenol-2,3-epoxide | several | 1.14.14.- | - | -
rxn04879 | 4-Bromophenol-2,3-epoxide => 4-Bromocatechol | several | - | - | -
bromobenzene,NADPH:oxygen oxidoreductase (RH-hydroxylating or -epoxidizing) | NADPH + O2 + H+ + Bromobenzene => H2O + NADP + Bromobenzene-2,3-oxide | several | 1.14.14.- | - | -
2,3-dihydro-2-S-glutathionyl-3-hydroxy bromobenzene glutathione-lyase (epoxide-forming) | GSH + Bromobenzene-2,3-oxide => 2,3-Dihydro-2-S-glutathionyl-3-hydroxy bromobenzene | several | 2.5.1.18 | - | -
bromobenzene-2,3-oxide hydrolase | H2O + Bromobenzene-2,3-oxide => Bromobenzene-2,3-dihydrodiol | several | 3.3.2.9 | - | -
rxn04877 | Bromobenzene-2,3-oxide => 2-Bromophenol | several | - | - | -
benzpyrene,NADPH:oxygen oxidoreductase (RH-hydroxylating or -epoxidizing) | NADPH + O2 + H+ + Benzpyrene => H2O + NADP + Benzo[a]pyrene-9,10-oxide | several | 1.14.14.1, 1.14.14.- | - | -
rxn04889 | Benzo[a]pyrene-9,10-oxide => 9-Hydroxybenzo[a]pyrene | several | - | - | -
9-hydroxybenzo[a]pyrene,NADPH:oxygen oxidoreductase (RH-hydroxylating or -epoxidizing) | NADPH + O2 + H+ + 9-Hydroxybenzo[a]pyrene => H2O + NADP + 9-Hydroxybenzo[a]pyrene-4,5-oxide | several | 1.14.14.1, 1.14.14.- | - | -
benzpyrene,NADPH:oxygen oxidoreductase (RH-hydroxylating or -epoxidizing) | NADPH + O2 + H+ + Benzpyrene => H2O + NADP + Benzo[a]pyrene-7,8-oxide | several | 1.14.14.1, 1.14.14.- | - | -
benzo[a]pyrene-7,8-oxide hydrolase | H2O + Benzo[a]pyrene-7,8-oxide => Benzo[a]pyrene-7,8-diol | several | 3.3.2.9 | - | -
7,8-dihydro-7-hydroxy-8-S-glutathionyl-benzo[a]pyrene hydrolase | GSH + Benzo[a]pyrene-7,8-diol => H2O + 7,8-Dihydro-7-hydroxy-8-S-glutathionyl-benzo[a]pyrene | several | 2.5.1.18 | - | -
benzo[a]pyrene-7,8-diol,NADPH:oxygen oxidoreductase (RH-hydroxylating or -epoxidizing) | NADPH + O2 + H+ + Benzo[a]pyrene-7,8-diol => H2O + NADP + Benzo[a]pyrene-7,8-dihydrodiol-9,10-oxide | several | 1.14.14.1, 1.14.14.- | - | -
benzpyrene,NADPH:oxygen oxidoreductase (RH-hydroxylating or -epoxidizing) | NADPH + O2 + H+ + Benzpyrene => H2O + NADP + Benzo[a]pyrene-4,5-oxide | several | 1.14.14.1, 1.14.14.- | - | -
4,5-dihydro-4-hydroxy-5-S-glutathionyl-benzo[a]pyrene glutathione-lyase (epoxide-forming) | GSH + Benzo[a]pyrene-4,5-oxide => 4,5-Dihydro-4-hydroxy-5-S-glutathionyl-benzo[a]pyrene | several | 2.5.1.18 | - | -
1,1-dichloroethylene,NADPH:oxygen oxidoreductase (RH-hydroxylating or -epoxidizing) | NADPH + O2 + H+ + Vinylidene chloride => H2O + NADP + 2,2-Dichloroacetaldehyde | several | 1.14.14.- | - | -
S-(2,2-dichloro-1-hydroxy)ethyl-glutathione 2,2-dichloroacetaldehyde-lyase (glutathione-forming) | GSH + 2,2-Dichloroacetaldehyde => S-(2,2-Dichloro-1-hydroxy)ethyl glutathione | several | 2.5.1.18 | - | -
rxn04898 | H2O + 2,2-Dichloroacetaldehyde => 2,2-Dichloro-1,1-ethanediol | several | - | - | -
1,1-dichloroethylene,NADPH:oxygen oxidoreductase (RH-hydroxylating or -epoxidizing) | NADPH + O2 + H+ + Vinylidene chloride => H2O + NADP + 2,2-Dichlorooxirane | several | 1.14.14.- | - | -
1,1-dichloroethylene-epoxide:glutathione S-(chloroepoxyethyl)transferase [2-(S-glutathionyl)acetyl-chloride-forming] | GSH + 2,2-Dichlorooxirane => Cl- + 2-(S-Glutathionyl)acetyl chloride | several | 2.5.1.18 | - | -
2-(S-glutathionyl)acetyl-chloride:glutathione 2-(S-glutathionyl)acetyltransferase | GSH + 2-(S-Glutathionyl)acetyl chloride => Cl- + 2-(S-Glutathionyl)acetyl glutathione | several | 2.5.1.18 | - | -
rxn04927 | H2O + 2-(S-Glutathionyl)acetyl glutathione => GSH + 2-S-Glutathionyl acetate | several | - | - | -
chloroacetyl-chloride:glutathione S-chloroacetyltransferase | GSH + Chloroacetyl chloride => Cl- + S-(2-Chloroacetyl)glutathione | several | 2.5.1.18 | - | -
trichloroethene:glutathione S-(1,2-dichlorovinyl)transferase | GSH + TCE => Cl- + DCVG | several | 2.5.1.18 | - | -
1,2-dibromoethane:glutathione ethylenetransferase (episulfonium-forming) | GSH + H+ + 1,2-Dibromoethane => 2 HBr + Glutathione episulfonium ion | several | 2.5.1.18 | - | -
rxn04920 | H2O + Glutathione episulfonium ion => S-(2-Hydroxyethyl)glutathione | several | - | - | -
rxn04921 | S-(2-Hydroxyethyl)glutathione => S-(2-Hydroxyethyl)-N-acetyl-L-cysteine | several | - | - | -
rxn04922 | Glutathione episulfonium ion => S-[2-(N7-Guanyl)ethyl]-N-acetyl-L-cysteine | several | - | - | -
2-bromoacetaldehyde:glutathione S-(formylmethyl)transferase | GSH + 2-Bromoacetaldehyde => HBr + S-(Formylmethyl)glutathione | several | 2.5.1.18 | - | -
rxn04917 | S-(Formylmethyl)glutathione => Thiodiacetic acid | several | - | - | -
rxn04918 | S-(Formylmethyl)glutathione => Thiodiacetic acid sulfoxide | several | - | - | -
rxn04923 | S-(Formylmethyl)glutathione => S-(2-Hydroxyethyl)glutathione | several | - | - | -
glutathione-S-transferase | GSH + 2,3-Epoxyaflatoxin B1 => Aflatoxin B1exo-8,9-epoxide-GSH | several | 2.5.1.18 | - | -
rxn07183 | H2O + 2-(S-Glutathionyl)acetyl chloride => 2-S-Glutathionyl acetate | several | - | - | -
1,1-dichloroethylene,NADPH:oxygen oxidoreductase (RH-hydroxylating or -epoxidizing) | NADPH + O2 + H+ + Vinylidene chloride => H2O + NADP + Chloroacetyl chloride | several | 1.14.14.- | - | -
rxn07182 | H2O + Chloroacetyl chloride => Chloroacetic acid | several | - | - | -
trichloroethene,NADPH:oxygen oxidoreductase (RH-hydroxylating or -epoxidizing) | NADPH + O2 + H+ + TCE => H2O + NADP + TCE epoxide | several | 1.14.13.25, 1.14.14.1, 1.14.14.- | - | -
rxn04905 | TCE epoxide => Dichloroacetyl chloride | several | - | - | -
rxn04906 | Dichloroacetyl chloride => Dichloroacetate | several | - | - | -
trichloroethene,NADPH:oxygen oxidoreductase (RH-hydroxylating or -epoxidizing) | NADPH + O2 + H+ + TCE <=> H2O + NADP + Chloral | several | 1.14.14.1, 1.14.14.- | - | -
rxn04904 | H2O + Chloral <=> Chloral hydrate | several | - | - | -
chloral:NAD(P)+ oxidoreductase | NAD + Chloral hydrate => NADH + H+ + Trichloroacetate | several | 1.2.1.5 | - | -
rxn04926 | Trichloroacetate => Dichloroacetate | several | - | - | -
trichloroethanol:NAD+ oxidoreductase | NADH + H+ + Chloral hydrate => H2O + NAD + Trichloroethanol | several | 1.1.1.1 | - | -
UDP-glucuronate beta-D-glucuronosyltransferase | UDPglucuronate + Trichloroethanol <=> UDP + Urochloralic acid | several | 2.4.1.17 | - | -
trichloroethanol,NADPH:oxygen oxidoreductase (RH-hydroxylating or -epoxidizing) | 2 NADPH + 2 O2 + 2 H+ + Trichloroethanol => 3 H2O + 2 NADP + Trichloroacetate | several | 1.14.14.- | - | -
1,2-dibromoethane,NADPH:oxygen oxidoreductase (RH-hydroxylating or -epoxidizing) | NADPH + O2 + H+ + 1,2-Dibromoethane => H2O + NADP + HBr + 2-Bromoacetaldehyde | several | 1.14.14.- | - | -
R09404 | NADPH + O2 + H+ + Aflatoxin B1 => H2O + NADP + Aflatoxin Q1 | several | 1.14.14.1, 1.14.14.- | - | -
R09405 | NADPH + O2 + H+ + Aflatoxin B1 => H2O + NADP + Aflatoxin M1 | several | 1.14.14.1 | - | -
R09406 | NADPH + O2 + H+ + Aflatoxin M1 => H2O + NADP + Aflatoxin-M1-8,9-epoxide | several | 1.14.14.1 | - | -
R09407 | NADPH + O2 + H+ + Aflatoxin B1 => H2O + NADP + Aflatoxin B1-endo-8,9-epoxide | several | 1.14.14.1 | - | -
R09408 | NADPH + O2 + H+ + Aflatoxin B1 => H2O + NADP + 2,3-Epoxyaflatoxin B1 | several | 1.14.14.1, 1.14.14.- | - | -
epoxide hydrolase | H2O + 2,3-Epoxyaflatoxin B1 => Aflatoxin B1 diol | several | 3.3.2.9 | - | -
R09411 | Aflatoxin B1 diol <=> Aflatoxin B1 dialdehyde | several | - | - | -
R09412 | Aflatoxin B1 dialdehyde => 1,2,3,4-Tetrahydro-alpha,7-dihydroxy-beta-(hydroxymethyl)-9-methoxy-3,4-dioxocyclopenta[c][1]benzopyran-6-propanal | several | - | - | -
R09414 | 1,2,3,4-Tetrahydro-alpha,7-dihydroxy-beta-(hydroxymethyl)-9-methoxy-3,4-dioxocyclopenta[c][1]benzopyran-6-propanal => 6-[2,3-Dihydroxy-1-(hydroxymethyl)propyl]-1,2-dihydro-7-hydroxy-9-methoxy-cyclopenta[c][1]benzopyran-3,4-dione | several | - | - | -
R09413 | Aflatoxin B1 dialdehyde => alpha-(1,2-Dihydroxyethyl)-1,2,3,4-tetrahydro-7-hydroxy-9-methoxy-3,4-dioxocyclopenta[c][1]benzopyran-6-acetaldehyde | several | - | - | -
R09415 | alpha-(1,2-Dihydroxyethyl)-1,2,3,4-tetrahydro-7-hydroxy-9-methoxy-3,4-dioxocyclopenta[c][1]benzopyran-6-acetaldehyde => 6-[2,3-Dihydroxy-1-(hydroxymethyl)propyl]-1,2-dihydro-7-hydroxy-9-methoxy-cyclopenta[c][1]benzopyran-3,4-dione | several | - | - | -
R09416 | NADPH + O2 + H+ + 7,12-Dimethylbenz[a]anthracene => H2O + NADP + 1a,11b-Dihydro-4,9-dimethylbenz[a]anthra[3,4-b]oxirene | several | 1.14.14.1 | - | -
microsomal epoxide hydrolase | H2O + 1a,11b-Dihydro-4,9-dimethylbenz[a]anthra[3,4-b]oxirene => trans-3,4-Dihydro-3,4-dihydroxy-7,12-dimethylbenz[a]anthracene | several | 3.3.2.9 | - | -
R09418 | NADPH + O2 + H+ + trans-3,4-Dihydro-3,4-dihydroxy-7,12-dimethylbenz[a]anthracene => H2O + NADP + (1aalpha,2beta,3alpha,11calpha)-1a,2,3,11c-Tetrahydro-6,11-dimethylbenzo[6,7]phenanthro[3,4-b]oxirene-2,3-diol | several | 1.14.14.1 | - | -
carbonyl reductase | NADPH + H+ + NNK (carcinogen) => NADP + 4-(Methylnitrosamino)-1-(3-pyridyl)-1-butanol | several | 1.1.1.146, 1.1.1.184, 1.3.1.20 | - | -
R09424 | NADPH + O2 + H+ + 4-(Methylnitrosamino)-1-(3-pyridyl)-1-butanol => H2O + NADP + 1-(Methylnitrosoamino)-4-(3-pyridinyl)-1,4-butanediol | several | 1.14.14.1, 1.14.14.- | - | -
R09434 | 1-(Methylnitrosoamino)-4-(3-pyridinyl)-1,4-butanediol => Methyldiazohydroxide + 5-(3-Pyridyl)-2-hydroxytetrahydrofuran | several | - | - | -
R09439 | 5-(3-Pyridyl)-2-hydroxytetrahydrofuran => 4-(3-pyridyl)-4-hydroxybutyric acid | several | - | - | -
R09425 | NADPH + O2 + H+ + 4-(Methylnitrosamino)-1-(3-pyridyl)-1-butanol => H2O + NADP + alpha-[3-[(Hydroxymethyl)nitrosoamino]propyl]-3-pyridinemethanol | several | 1.14.14.1, 1.14.14.- | - | -
R09432 | alpha-[3-[(Hydroxymethyl)nitrosoamino]propyl]-3-pyridinemethanol => Formaldehyde + alpha-[3-(Nitrosoamino)propyl]-3-pyridinemethanol | several | - | - | -
R09426 | UDPglucuronate + 4-(Methylnitrosamino)-1-(3-pyridyl)-1-butanol => UDP + 4-(Methylnitrosamino)-1-(3-pyridyl)-1-butanol glucuronide | several | 2.4.1.17 | - | -
R09427 | UDPglucuronate + 4-(Methylnitrosamino)-1-(3-pyridyl)-1-butanol => UDP + NNAL-N-glucuronide | several | 2.4.1.17 | - | -
R09430 | 4-(Methylnitrosamino)-1-(3-pyridyl)-1-butanol => 4-(Methylnitrosamino)-1-(3-pyridyl-N-oxide)-1-butanol | several | - | - | -
R09421 | NADPH + O2 + H+ + NNK (carcinogen) => H2O + NADP + 4-[(Hydroxymethyl)nitrosoamino]-1-(3-pyridinyl)-1-butanone | several | 1.14.14.1, 1.14.14.- | - | -
R09431 | 4-[(Hydroxymethyl)nitrosoamino]-1-(3-pyridinyl)-1-butanone => Formaldehyde + 4-(Nitrosoamino)-1-(3-pyridinyl)-1-butanone | several | - | - | -
R09423 | NADPH + O2 + H+ + NNK (carcinogen) => H2O + NADP + 4-Hydroxy-4-(methylnitrosoamino)-1-(3-pyridinyl)-1-butanone | several | 1.14.14.1, 1.14.14.- | - | -
R09433 | 4-Hydroxy-4-(methylnitrosoamino)-1-(3-pyridinyl)-1-butanone => 3-Succinoylsemialdehyde-pyridine + Methyldiazohydroxide | several | - | - | -
4-oxo-4-(pyridin-3-yl)butanal:NADP+ oxidoreductase | H2O + NADP + 3-Succinoylsemialdehyde-pyridine <=> NADPH + H+ + 3-Succinoylpyridine | several | 1.2.1.83 | - | -
R09429 | NNK (carcinogen) => 4-(Methylnitrosamino)-1-(1-oxido-3-pyridinyl)-1-butanone | several | - | - | -
R09438 | 4-Hydroxy-1-(3-pyridinyl)-1-butanone => 3-Succinoylpyridine | several | - | - | -
R09440 | 1-(3-Pyridinyl)-1,4-butanediol => 4-(3-pyridyl)-4-hydroxybutyric acid | several | - | - | -
R09441 | NADPH + O2 + H+ + 7,12-Dimethylbenz[a]anthracene => H2O + NADP + 12-Methylbenz[a]anthracene-7-methanol | several | 1.14.14.- | - | -
3'-phosphoadenylyl-sulfate:7-hydroxymethyl-12-methylbenz[a]anthracene sulfotransferase | 3-phosphoadenylylsulfate + 12-Methylbenz[a]anthracene-7-methanol => Adenosine 3-5-bisphosphate + 7-Hydroxymethyl-12-methylbenz[a]anthracene sulfate | several | 2.8.2.14 | - | -
R09442 | NADPH + O2 + H+ + 7,12-Dimethylbenz[a]anthracene => H2O + NADP + 7,12-Dimethylbenz[a]anthracene 5,6-oxide | several | 1.14.14.1 | - | -
microsomal epoxide hydrolase | H2O + 7,12-Dimethylbenz[a]anthracene 5,6-oxide => trans-5,6-Dihydro-5,6-dihydroxy-7,12-dimethylbenz[a]anthracene | several | 3.3.2.9 | - | -
rxn04835 | 1-Nitronaphthalene => 1-Nitrosonaphthalene | several | - | - | -
rxn04836 | 1-Nitrosonaphthalene => 1-Naphthylhydroxylamine | several | - | - | -
rxn04837 | 1-Naphthylhydroxylamine => 1-Naphthylamine | several | - | - | -